A KEGG organism pathway
Organism: Salipiger abyssi (Prokaryotes > Bacteria > Alphaproteobacteria > Salipiger) (part 2 of 2)
Derived from the reference map by orthology, which does not show that the pathway is active here.

Reaction sequence 13 (genes listed for only part of it):
Step 3: 3-Ketoglutaryl-[acp] methyl ester => 3-Hydroxyglutaryl-[acp] methyl ester. 3-Ketoglutaryl-[acp] methyl ester + NADPH + H+ <=> 3-Hydroxyglutaryl-[acp] methyl ester + NADP+ (R10116, EC 1.1.1.100). Catalysed by 3-oxoacyl-[acyl-carrier protein] reductase: Ga0080574_TMP172, Ga0080574_TMP1893, Ga0080574_TMP1930, Ga0080574_TMP2930, Ga0080574_TMP3838, Ga0080574_TMP3884, Ga0080574_TMP4223, Ga0080574_TMP5135.
Step 4: 3-Hydroxyglutaryl-[acp] methyl ester => Enoylglutaryl-[acp] methyl ester. 3-Hydroxyglutaryl-[acp] methyl ester <=> Enoylglutaryl-[acp] methyl ester + H2O (R10117, EC 4.2.1.59). Catalysed by 3-hydroxyacyl-[acyl-carrier-protein] dehydratase: Ga0080574_TMP4312.
Step 5: Enoylglutaryl-[acp] methyl ester => Glutaryl-[acp] methyl ester. Enoylglutaryl-[acp] methyl ester + NADPH + H+ <=> Glutaryl-[acp] methyl ester + NADP+ (R10118, EC 1.3.1.10). Catalysed by enoyl-[acyl-carrier protein] reductase I: Ga0080574_TMP1332, Ga0080574_TMP3546, Ga0080574_TMP4326.
Step 6: Glutaryl-[acp] methyl ester => 3-Ketopimeloyl-[acp] methyl ester. Glutaryl-[acp] methyl ester + Malonyl-[acyl-carrier protein] <=> 3-Ketopimeloyl-[acp] methyl ester + CO2 + Acyl-carrier protein (R10119, EC 2.3.1.179, 2.3.1.41). Catalysed by 3-oxoacyl-[acyl-carrier-protein] synthase I: Ga0080574_TMP1331; 3-oxoacyl-[acyl-carrier-protein] synthase II: Ga0080574_TMP4267.
Step 7: 3-Ketopimeloyl-[acp] methyl ester => 3-Hydroxypimeloyl-[acp] methyl ester. 3-Ketopimeloyl-[acp] methyl ester + NADPH + H+ <=> 3-Hydroxypimeloyl-[acp] methyl ester + NADP+ (R10120, EC 1.1.1.100). Catalysed by 3-oxoacyl-[acyl-carrier protein] reductase: Ga0080574_TMP172, Ga0080574_TMP1893, Ga0080574_TMP1930, Ga0080574_TMP2930, Ga0080574_TMP3838, Ga0080574_TMP3884, Ga0080574_TMP4223, Ga0080574_TMP5135.
Step 8: 3-Hydroxypimeloyl-[acp] methyl ester => Enoylpimeloyl-[acp] methyl ester. 3-Hydroxypimeloyl-[acp] methyl ester <=> Enoylpimeloyl-[acp] methyl ester + H2O (R10121, EC 4.2.1.59). Catalysed by 3-hydroxyacyl-[acyl-carrier-protein] dehydratase: Ga0080574_TMP4312.
Step 9: Enoylpimeloyl-[acp] methyl ester => Pimeloyl-[acyl-carrier protein] methyl ester. Enoylpimeloyl-[acp] methyl ester + NADPH + H+ <=> Pimeloyl-[acyl-carrier protein] methyl ester + NADP+ (R10122, EC 1.3.1.10). Catalysed by enoyl-[acyl-carrier protein] reductase I: Ga0080574_TMP1332, Ga0080574_TMP3546, Ga0080574_TMP4326.
Step 10: Pimeloyl-[acyl-carrier protein] methyl ester => Pimeloyl-[acyl-carrier protein]. Reaction R09725. No gene is listed for this step.

Reaction sequence 14:
Step 1: L-Glutamine => Carbamoyl phosphate. 2 ATP + L-Glutamine + HCO3- + H2O <=> 2 ADP + Orthophosphate + L-Glutamate + Carbamoyl phosphate (R00575, EC 6.3.5.5). Catalysed by carbamoyl-phosphate synthase large subunit: Ga0080574_TMP2404; carbamoyl-phosphate synthase small subunit: Ga0080574_TMP1273.
Step 2: Carbamoyl phosphate => N-Carbamoyl-L-aspartate. Carbamoyl phosphate + L-Aspartate <=> Orthophosphate + N-Carbamoyl-L-aspartate (R01397, EC 2.1.3.2). Catalysed by aspartate carbamoyltransferase catalytic subunit: Ga0080574_TMP2488.
Step 3: N-Carbamoyl-L-aspartate => (S)-Dihydroorotate. (S)-Dihydroorotate + H2O <=> N-Carbamoyl-L-aspartate (R01993, EC 3.5.2.3). Catalysed by dihydroorotase: Ga0080574_TMP2485, Ga0080574_TMP4220, Ga0080574_TMP503.
Step 4: (S)-Dihydroorotate => Orotate. (S)-Dihydroorotate + Quinone <=> Orotate + Hydroquinone (R01868, EC 1.3.5.2). Catalysed by dihydroorotate dehydrogenase: Ga0080574_TMP1760. Alternatively: (S)-Dihydroorotate + NAD+ <=> Orotate + H+ + NADH (R01869, EC 1.3.1.14). Catalysed by dihydroorotate dehydrogenase electron transfer subunit: Ga0080574_TMP3259; dihydroorotate dehydrogenase (NAD+) catalytic subunit: Ga0080574_TMP3258.
Step 5: Orotate + 5-Phospho-alpha-D-ribose 1-diphosphate => Orotidine 5'-phosphate. Orotidine 5'-phosphate + Diphosphate <=> Orotate + 5-Phospho-alpha-D-ribose 1-diphosphate (R01870, EC 2.4.2.10). Catalysed by orotate phosphoribosyltransferase: Ga0080574_TMP4219.
Step 6: Orotidine 5'-phosphate => UMP. Orotidine 5'-phosphate <=> UMP + CO2 (R00965, EC 4.1.1.23). Catalysed by orotidine-5'-phosphate decarboxylase: Ga0080574_TMP2000.

Reaction sequence 15 (genes listed for only part of it):
Step 1: Chorismate <=> 4-Hydroxybenzoate. Reaction R01302. No gene is listed for this step.
Step 2: 4-Hydroxybenzoate + all-trans-Polyprenyl diphosphate => 4-Hydroxy-3-polyprenylbenzoate. all-trans-Polyprenyl diphosphate + 4-Hydroxybenzoate <=> 4-Hydroxy-3-polyprenylbenzoate + Diphosphate (R05000, EC 2.5.1.39). Catalysed by 4-hydroxybenzoate polyprenyltransferase: Ga0080574_TMP1233.
Step 3: 4-Hydroxy-3-polyprenylbenzoate => 2-Polyprenylphenol. 2-Polyprenylphenol + CO2 <=> 4-Hydroxy-3-polyprenylbenzoate (R04985, EC 4.1.1.98). Catalysed by flavin prenyltransferase: Ga0080574_TMP3685.
Step 4: 2-Polyprenylphenol => 2-Polyprenyl-6-hydroxyphenol. Reaction R08768. No gene is listed for this step.
Step 5: 2-Polyprenyl-6-hydroxyphenol => 2-Polyprenyl-6-methoxyphenol. 2-Polyprenyl-6-hydroxyphenol + S-Adenosyl-L-methionine <=> 2-Polyprenyl-6-methoxyphenol + S-Adenosyl-L-homocysteine (R08769, EC 2.1.1.222). Catalysed by 2-polyprenyl-6-hydroxyphenyl methylase / 3-demethylubiquinone-9 3-methyltransferase: Ga0080574_TMP2247.
Step 6: 2-Polyprenyl-6-methoxyphenol => 2-Methoxy-6-all-trans-polyprenyl-1,4-benzoquinol. 2-Polyprenyl-6-methoxyphenol + Oxygen <=> 2-Methoxy-6-all-trans-polyprenyl-1,4-benzoquinol + H2O (R12658, EC 1.14.13.-). Catalysed by 2-octaprenyl-6-methoxyphenol hydroxylase: Ga0080574_TMP1278, Ga0080574_TMP1729.
Step 7: 2-Methoxy-6-all-trans-polyprenyl-1,4-benzoquinol => 5-Methoxy-2-methyl-3-(all-trans-polyprenyl)benzene-1,4-diol. S-Adenosyl-L-methionine + 2-Methoxy-6-all-trans-polyprenyl-1,4-benzoquinol <=> S-Adenosyl-L-homocysteine + 5-Methoxy-2-methyl-3-(all-trans-polyprenyl)benzene-1,4-diol (R09737, EC 2.1.1.201). Catalysed by demethylmenaquinone methyltransferase / 2-methoxy-6-polyprenyl-1,4-benzoquinol methylase: Ga0080574_TMP2342.
Step 8: 5-Methoxy-2-methyl-3-(all-trans-polyprenyl)benzene-1,4-diol => 3-Demethylubiquinol. Reaction R12067. No gene is listed for this step.
Step 9: 3-Demethylubiquinol => Ubiquinol. S-Adenosyl-L-methionine + 3-Demethylubiquinol <=> S-Adenosyl-L-homocysteine + Ubiquinol (R12657, EC 2.1.1.64). Catalysed by 2-polyprenyl-6-hydroxyphenyl methylase / 3-demethylubiquinone-9 3-methyltransferase: Ga0080574_TMP2247.

Reaction sequence 16 (genes listed for only part of it):
Step 1: D-Erythrose 4-phosphate <=> 4-Phospho-D-erythronate. Reaction R01825. No gene is listed for this step.
Step 2: 4-Phospho-D-erythronate <=> 2-Oxo-3-hydroxy-4-phosphobutanoate. Reaction R04210. No gene is listed for this step.
Step 3: 2-Oxo-3-hydroxy-4-phosphobutanoate <=> O-Phospho-4-hydroxy-L-threonine. O-Phospho-4-hydroxy-L-threonine + 2-Oxoglutarate <=> 2-Oxo-3-hydroxy-4-phosphobutanoate + L-Glutamate (R05085, EC 2.6.1.52). Catalysed by phosphoserine aminotransferase: Ga0080574_TMP1828.
Step 4: O-Phospho-4-hydroxy-L-threonine => 2-Amino-3-oxo-4-phosphonooxybutyrate. O-Phospho-4-hydroxy-L-threonine + NAD+ <=> 2-Amino-3-oxo-4-phosphonooxybutyrate + NADH + H+ (R05681, EC 1.1.1.262). Catalysed by 4-hydroxythreonine-4-phosphate dehydrogenase: Ga0080574_TMP4235.
Step 5: 2-Amino-3-oxo-4-phosphonooxybutyrate => 3-Amino-2-oxopropyl phosphate. 2-Amino-3-oxo-4-phosphonooxybutyrate <=> 3-Amino-2-oxopropyl phosphate + CO2 (R07406, EC 1.1.1.262). Catalysed by 4-hydroxythreonine-4-phosphate dehydrogenase: Ga0080574_TMP4235.
Step 6: 3-Amino-2-oxopropyl phosphate => Pyridoxine phosphate. 3-Amino-2-oxopropyl phosphate + 1-Deoxy-D-xylulose 5-phosphate <=> Pyridoxine phosphate + Orthophosphate + 2 H2O (R05838, EC 2.6.99.2). Catalysed by pyridoxine 5-phosphate synthase: Ga0080574_TMP2951.
Step 7: Pyridoxine phosphate => Pyridoxal phosphate. Pyridoxine phosphate + Oxygen <=> Hydrogen peroxide + Pyridoxal phosphate (R00278, EC 1.4.3.5). Catalysed by pyridoxamine 5'-phosphate oxidase: Ga0080574_TMP4327.

Reaction sequence 17 (genes listed for only part of it):
Step 1: Sulfur-carrier protein => Adenylyl-[sulfur-carrier protein]. Reaction R07459. No gene is listed for this step.
Step 2: Adenylyl-[sulfur-carrier protein] => Thiocarboxy-[sulfur-carrier protein]. Reaction R07461. No gene is listed for this step.
Step 3: New starting compound: Glycine => Iminoglycine. Glycine + Oxygen <=> Iminoglycine + Hydrogen peroxide (R07463, EC 1.4.3.19). Catalysed by glycine oxidase: Ga0080574_TMP3446, Ga0080574_TMP46.
Step 4: 1-Deoxy-D-xylulose 5-phosphate + Iminoglycine + Thiocarboxy-[sulfur-carrier protein] => 2-[(2R,5Z)-2-Carboxy-4-methylthiazol-5(2H)-ylidene]ethyl phosphate. 1-Deoxy-D-xylulose 5-phosphate + Iminoglycine + Thiocarboxy-[sulfur-carrier protein] <=> 2-[(2R,5Z)-2-Carboxy-4-methylthiazol-5(2H)-ylidene]ethyl phosphate + Sulfur-carrier protein + 2 H2O (R10247, EC 2.8.1.10). Catalysed by thiazole synthase: Ga0080574_TMP48.
Step 5: 2-[(2R,5Z)-2-Carboxy-4-methylthiazol-5(2H)-ylidene]ethyl phosphate => 2-(2-Carboxy-4-methylthiazol-5-yl)ethyl phosphate. Reaction R09977. No gene is listed for this step.
Step 6: New starting compound: Aminoimidazole ribotide => 4-Amino-2-methyl-5-(phosphooxymethyl)pyrimidine. Aminoimidazole ribotide + S-Adenosyl-L-methionine <=> 4-Amino-2-methyl-5-(phosphooxymethyl)pyrimidine + 5'-Deoxyadenosine + L-Methionine + Formate + CO (R03472, EC 4.1.99.17). Catalysed by phosphomethylpyrimidine synthase: Ga0080574_TMP45.
Step 7: 4-Amino-2-methyl-5-(phosphooxymethyl)pyrimidine => 4-Amino-5-hydroxymethyl-2-methylpyrimidine diphosphate. ATP + 4-Amino-2-methyl-5-(phosphooxymethyl)pyrimidine <=> ADP + 4-Amino-5-hydroxymethyl-2-methylpyrimidine diphosphate (R04509, EC 2.7.4.7). Catalysed by hydroxymethylpyrimidine/phosphomethylpyrimidine kinase: Ga0080574_TMP847.
Step 8: 4-Amino-5-hydroxymethyl-2-methylpyrimidine diphosphate + 2-(2-Carboxy-4-methylthiazol-5-yl)ethyl phosphate => Thiamin monophosphate. 4-Amino-5-hydroxymethyl-2-methylpyrimidine diphosphate + 2-(2-Carboxy-4-methylthiazol-5-yl)ethyl phosphate <=> Thiamin monophosphate + Diphosphate + CO2 (R10712, EC 2.5.1.3). Catalysed by thiamine-phosphate pyrophosphorylase: Ga0080574_TMP3964, Ga0080574_TMP49.
Step 9: Thiamin monophosphate => Thiamin diphosphate. Reaction R00617. No gene is listed for this step.

Reaction sequence 18 (genes listed for only part of it):
Step 1: L-Valine <=> 3-Methyl-2-oxobutanoic acid. L-Valine + 2-Oxoglutarate <=> 3-Methyl-2-oxobutanoic acid + L-Glutamate (R01214, EC 2.6.1.42). Catalysed by branched-chain amino acid aminotransferase: Ga0080574_TMP1658, Ga0080574_TMP2278, Ga0080574_TMP3117.
Step 2: 3-Methyl-2-oxobutanoic acid => 2-Dehydropantoate. 5,10-Methylenetetrahydrofolate + 3-Methyl-2-oxobutanoic acid + H2O <=> Tetrahydrofolate + 2-Dehydropantoate (R01226, EC 2.1.2.11). Catalysed by 3-methyl-2-oxobutanoate hydroxymethyltransferase: Ga0080574_TMP2840.
Step 3: 2-Dehydropantoate => (R)-Pantoate. (R)-Pantoate + NADP+ <=> 2-Dehydropantoate + NADPH + H+ (R02472, EC 1.1.1.169). Catalysed by 2-dehydropantoate 2-reductase: Ga0080574_TMP2208, Ga0080574_TMP992.
Step 4: New starting compound: L-Aspartate => beta-Alanine. Reaction R00489. No gene is listed for this step.
Step 5: (R)-Pantoate + beta-Alanine => Pantothenate. ATP + (R)-Pantoate + beta-Alanine <=> AMP + Diphosphate + Pantothenate (R02473, EC 6.3.2.1). Catalysed by pantoate--beta-alanine ligase: Ga0080574_TMP2841.

Reaction sequence 19 (genes listed for only part of it):
Step 1: GTP => (8S)-3',8-Cyclo-7,8-dihydroguanosine 5'-triphosphate. GTP + S-Adenosyl-L-methionine + Reduced acceptor <=> (8S)-3',8-Cyclo-7,8-dihydroguanosine 5'-triphosphate + 5'-Deoxyadenosine + L-Methionine + Acceptor (R09394, EC 4.1.99.22). Catalysed by GTP 3',8-cyclase: Ga0080574_TMP3859.
Step 2: (8S)-3',8-Cyclo-7,8-dihydroguanosine 5'-triphosphate => Precursor Z. (8S)-3',8-Cyclo-7,8-dihydroguanosine 5'-triphosphate + H2O <=> Precursor Z + Diphosphate (R11372, EC 4.6.1.17). Catalysed by cyclic pyranopterin monophosphate synthase: Ga0080574_TMP4279.
Step 3: Precursor Z => Molybdopterin. Precursor Z + 2 Thiocarboxy-[sulfur-carrier protein] <=> Molybdopterin + 2 Sulfur-carrier protein (R09395, EC 2.8.1.12). Catalysed by molybdopterin synthase catalytic subunit: Ga0080574_TMP2905.
Step 4: Molybdopterin => Adenylated molybdopterin. Reaction R09726. No gene is listed for this step.
Step 5: Adenylated molybdopterin => Molybdoenzyme molybdenum cofactor. Adenylated molybdopterin + Molybdate <=> Molybdoenzyme molybdenum cofactor + AMP + H2O (R09735, EC 2.10.1.1). Catalysed by molybdopterin molybdotransferase: Ga0080574_TMP4278.

Further reactions:
2-Succinylbenzoyl-CoA => 1,4-Dihydroxy-2-naphthoyl-CoA. 2-Succinylbenzoyl-CoA <=> 1,4-Dihydroxy-2-naphthoyl-CoA + H2O (R07263, EC 4.1.3.36). Catalysed by naphthoate synthase: Ga0080574_TMP5018.
Demethylmenaquinol => Menaquinol. Demethylmenaquinol + S-Adenosyl-L-methionine <=> Menaquinol + S-Adenosyl-L-homocysteine (R09736, EC 2.1.1.163). Catalysed by demethylmenaquinone methyltransferase / 2-methoxy-6-polyprenyl-1,4-benzoquinol methylase: Ga0080574_TMP2342.
Coproporphyrin III => Fe-coproporphyrin III. Fe-coproporphyrin III + 2 H+ <=> Coproporphyrin III + Fe2+ (R11329, EC 4.99.1.9). Catalysed by protoporphyrin/coproporphyrin ferrochelatase: Ga0080574_TMP2256.
3-Hydroxy-L-kynurenine => 3-Hydroxyanthranilate. 3-Hydroxy-L-kynurenine + H2O <=> 3-Hydroxyanthranilate + L-Alanine (R02668, EC 3.7.1.3). Catalysed by kynureninase: Ga0080574_TMP4754.
Glycine => 5-Aminolevulinate. Succinyl-CoA + Glycine <=> 5-Aminolevulinate + CoA + CO2 (R00830, EC 2.3.1.37). Catalysed by 5-aminolevulinate synthase: Ga0080574_TMP4619.
7,8-Dihydroneopterin => 6-(Hydroxymethyl)-7,8-dihydropterin. 7,8-Dihydroneopterin <=> Glycolaldehyde + 6-(Hydroxymethyl)-7,8-dihydropterin (R03504, EC 4.1.2.25). Catalysed by 7,8-dihydroneopterin aldolase/epimerase/oxygenase: Ga0080574_TMP1291.
6-(Hydroxymethyl)-7,8-dihydropterin => Dihydropteroate. 6-(Hydroxymethyl)-7,8-dihydropterin + 4-Aminobenzoate <=> Dihydropteroate + H2O (R03066, EC 2.5.1.15). Catalysed by dihydropteroate synthase: Ga0080574_TMP1292.
6-Hydroxymethyl-7,8-dihydropterin diphosphate => Dihydropteroate. 6-Hydroxymethyl-7,8-dihydropterin diphosphate + 4-Aminobenzoate <=> Diphosphate + Dihydropteroate (R03067, EC 2.5.1.15). Catalysed by dihydropteroate synthase: Ga0080574_TMP1292.
Dihydropteroate => Dihydrofolate. ATP + Dihydropteroate + L-Glutamate <=> ADP + Orthophosphate + Dihydrofolate (R02237, EC 6.3.2.12, 6.3.2.17). Catalysed by dihydrofolate synthase / folylpolyglutamate synthase: Ga0080574_TMP2038.
D-Glucose 1-phosphate => UDP-glucose. UTP + D-Glucose 1-phosphate <=> Diphosphate + UDP-glucose (R00289, EC 2.7.7.9). Catalysed by UTP--glucose-1-phosphate uridylyltransferase: Ga0080574_TMP2462, Ga0080574_TMP4351.
UDP-glucose => UDP-glucuronate. UDP-glucose + H2O + 2 NAD+ <=> UDP-glucuronate + 2 NADH + 2 H+ (R00286, EC 1.1.1.22). Catalysed by UDPglucose 6-dehydrogenase: Ga0080574_TMP4912.
L-Gulonate => L-Gulono-1,4-lactone. L-Gulono-1,4-lactone + H2O <=> L-Gulonate (R02933, EC 3.1.1.17). Catalysed by gluconolactonase: Ga0080574_TMP463.
3-Aminopropanal => beta-Alanine. 3-Aminopropanal + NAD+ + H2O <=> beta-Alanine + NADH + H+ (R00904, EC 1.2.1.3). Catalysed by aldehyde dehydrogenase (NAD+): Ga0080574_TMP1244, Ga0080574_TMP2900, Ga0080574_TMP2929, Ga0080574_TMP460, Ga0080574_TMP4962, Ga0080574_TMP4994.
Chorismate => 4-Amino-4-deoxychorismate. Chorismate + L-Glutamine <=> 4-Amino-4-deoxychorismate + L-Glutamate (R01716, EC 2.6.1.85). Catalysed by para-aminobenzoate synthetase component I: Ga0080574_TMP3331.
4-Amino-4-deoxychorismate => 4-Aminobenzoate. 4-Amino-4-deoxychorismate <=> 4-Aminobenzoate + Pyruvate (R05553, EC 4.1.3.38). Catalysed by 4-amino-4-deoxychorismate lyase: Ga0080574_TMP3330.
Phylloquinone => Phylloquinol. Phylloquinone + NADH + H+ <=> Phylloquinol + NAD+ (R03816, EC 1.6.5.2). Catalysed by NAD(P)H dehydrogenase (quinone): Ga0080574_TMP4324.
Heme => Heme O. Heme + H2O + trans,trans-Farnesyl diphosphate <=> Heme O + Diphosphate (R07411, EC 2.5.1.141). Catalysed by heme o synthase: Ga0080574_TMP1224.
Heme O => Heme A. Heme O + H2O + 2 Acceptor <=> Heme A + 2 Reduced acceptor (R07412, EC 1.17.99.9). Catalysed by heme a synthase: Ga0080574_TMP3967.
GTP => 7,8-Dihydroneopterin 3'-triphosphate. GTP + H2O <=> 7,8-Dihydroneopterin 3'-triphosphate + Formate (R00424, EC 3.5.4.16). Catalysed by GTP cyclohydrolase IB: Ga0080574_TMP3591.
4-Methyl-5-(2-phosphooxyethyl)thiazole + 4-Amino-5-hydroxymethyl-2-methylpyrimidine diphosphate => Thiamin monophosphate. 4-Amino-5-hydroxymethyl-2-methylpyrimidine diphosphate + 4-Methyl-5-(2-phosphooxyethyl)thiazole <=> Diphosphate + Thiamin monophosphate (R03223, EC 2.5.1.3). Catalysed by thiamine-phosphate pyrophosphorylase: Ga0080574_TMP3964, Ga0080574_TMP49.
Menaquinone => Menaquinol. Menaquinone + H+ + NADH <=> Menaquinol + NAD+ (R02964, EC 1.6.5.2). Catalysed by NAD(P)H dehydrogenase (quinone): Ga0080574_TMP4324.
NAD+ => NADP+. ATP + NAD+ <=> ADP + NADP+ (R00104, EC 2.7.1.23). Catalysed by NAD+ kinase: Ga0080574_TMP1250.
Tetrahydrofolate <=> THF-L-glutamate. ATP + Tetrahydrofolate + L-Glutamate <=> ADP + Orthophosphate + THF-L-glutamate (R00942, EC 6.3.2.17). Catalysed by dihydrofolate synthase / folylpolyglutamate synthase: Ga0080574_TMP2038.
UDP-glucuronate <=> UDP-D-galacturonate (R01385, EC 5.1.3.6). Catalysed by UDP-glucuronate 4-epimerase: Ga0080574_TMP2340.
4-Amino-5-hydroxymethyl-2-methylpyrimidine => 4-Amino-2-methyl-5-(phosphooxymethyl)pyrimidine. ATP + 4-Amino-5-hydroxymethyl-2-methylpyrimidine <=> ADP + 4-Amino-2-methyl-5-(phosphooxymethyl)pyrimidine (R03471, EC 2.7.1.49). Catalysed by hydroxymethylpyrimidine/phosphomethylpyrimidine kinase: Ga0080574_TMP847.
Enzyme N6-(dihydrolipoyl)lysine <=> Enzyme N6-(lipoyl)lysine. Enzyme N6-(dihydrolipoyl)lysine + NAD+ <=> Enzyme N6-(lipoyl)lysine + NADH + H+ (R07618, EC 1.8.1.4). Catalysed by dihydrolipoyl dehydrogenase: Ga0080574_TMP1013, Ga0080574_TMP2413, Ga0080574_TMP3129, Ga0080574_TMP826.
Pyridoxal <=> Pyridoxal phosphate. ATP + Pyridoxal <=> ADP + Pyridoxal phosphate (R00174, EC 2.7.1.35). Catalysed by pyridoxine kinase: Ga0080574_TMP985.
L-Methionine => S-Adenosyl-L-methionine. Orthophosphate + Diphosphate + S-Adenosyl-L-methionine <=> ATP + L-Methionine + H2O (R00177, EC 2.5.1.6). Catalysed by S-adenosylmethionine synthetase: Ga0080574_TMP1316.
Nicotinamide => Nicotinate. Nicotinamide + H2O <=> Nicotinate + Ammonia (R01268, EC 3.5.1.19). Catalysed by nicotinamidase/pyrazinamidase: Ga0080574_TMP2383.
Nicotinate => Nicotinate D-ribonucleotide. Nicotinate D-ribonucleotide + Diphosphate + ADP + Orthophosphate <=> Nicotinate + 5-Phospho-alpha-D-ribose 1-diphosphate + ATP + H2O + H+ (R01724, EC 6.3.4.21). Catalysed by nicotinate phosphoribosyltransferase: Ga0080574_TMP2385.
Cob(I)alamin => Cobamide coenzyme. ATP + Cob(I)alamin <=> Triphosphate + Cobamide coenzyme (R01492, EC 2.5.1.17). Catalysed by cob(I)alamin adenosyltransferase: Ga0080574_TMP2949; cob(I)alamin adenosyltransferase: Ga0080574_TMP2507.
Pyridoxine <=> Pyridoxine phosphate. ATP + Pyridoxine <=> ADP + Pyridoxine phosphate (R01909, EC 2.7.1.35). Catalysed by pyridoxine kinase: Ga0080574_TMP985.
5,6,7,8-Tetrahydromethanopterin => Tetrahydrosarcinapterin. ATP + 5,6,7,8-Tetrahydromethanopterin + L-Glutamate <=> ADP + Orthophosphate + Tetrahydrosarcinapterin (R09594, EC 6.3.2.33). Catalysed by tetrahydromethanopterin:alpha-L-glutamate ligase: Ga0080574_TMP3824.
L-Cysteine => [Enzyme]-S-sulfanylcysteine. [Enzyme]-cysteine + L-Cysteine <=> [Enzyme]-S-sulfanylcysteine + L-Alanine (R07460, EC 2.8.1.7). Catalysed by cysteine desulfurase: Ga0080574_TMP1007.
Reduced FMN => Dimethylbenzimidazole. Reduced FMN + Oxygen <=> Dimethylbenzimidazole + D-Erythrose 4-phosphate + H2O (R09083, EC 1.13.11.79). Catalysed by 5,6-dimethylbenzimidazole synthase: Ga0080574_TMP3269.
THF-polyglutamate <=> THF-polyglutamate. ATP + THF-polyglutamate(n) + L-Glutamate <=> ADP + Orthophosphate + THF-polyglutamate(n+1) (R04241, EC 6.3.2.17). Catalysed by dihydrofolate synthase / folylpolyglutamate synthase: Ga0080574_TMP2038.

Other genes on the map:
Ga0080574_TMP4680: 2-amino-4-hydroxy-6-hydroxymethyldihydropteridine diphosphokinase [K00950; EC 2.7.6.3]

The pathway described above: Biosynthesis of cofactors - Salipiger abyssi
KEGG pathway paby01240

Modules complete in this genome:
Adenine ribonucleotide biosynthesis, IMP => ADP,ATP (M00049)
Pyrimidine ribonucleotide biosynthesis, UMP => UDP/UTP,CDP/CTP (M00052)
C1-unit interconversion, prokaryotes (M00140)
NAD biosynthesis, aspartate => quinolinate => NAD (M00115)
Glutathione biosynthesis, glutamate => glutathione (M00118)
Coenzyme A biosynthesis, pantothenate => CoA (M00120)
Cobalamin biosynthesis, cobyrinate a,c-diamide => cobalamin (M00122)
Lipoic acid biosynthesis, plants and bacteria, octanoyl-ACP => dihydrolipoyl-E2/H (M00881)
Cobalamin biosynthesis, aerobic, uroporphyrinogen III => precorrin 2 => cobyrinate a,c-diamide (M00925)
